# Cardiolipin Biosynthesis CL(8:0/23:0/24:0/a-25:0) (SMP0345026)

Organism: Mus musculus
Category: Metabolite Pathway / Metabolic

## Summary
Cardiolipin (CL) is an important component of the inner mitochondrial membrane where it constitutes about 20% of the total lipid composition. It is essential for the optimal function of numerous enzymes that are involved in mitochondrial energy metabolism (Wikipedia). Cardiolipin biosynthesis occurs mainly in the mitochondria, but there also exists an alternative synthesis route for CDP-diacylglycerol that takes place in the endoplasmic reticulum. This second route may supplement this pathway. All membrane-localized enzymes are coloured dark green in the image. First, dihydroxyacetone phosphate (or glycerone phosphate) from glycolysis is used by the cytosolic enzyme glycerol-3-phosphate dehydrogenase [NAD(+)] to synthesize sn-glycerol 3-phosphate. Second, the mitochondrial outer membrane enzyme glycerol-3-phosphate acyltransferase esterifies an acyl-group to the sn-1 position of sn-glycerol 3-phosphate to form 1-acyl-sn-glycerol 3-phosphate (lysophosphatidic acid or LPA). Third, the enzyme 1-acyl-sn-glycerol-3-phosphate acyltransferase converts LPA into phosphatidic acid (PA or 1,2-diacyl-sn-glycerol 3-phosphate) by esterifying an acyl-group to the sn-2 position of the glycerol backbone. PA is then transferred to the inner mitochondrial membrane to continue cardiolipin synthesis. Fourth, magnesium-dependent phosphatidate cytidylyltransferase catalyzes the conversion of PA into CDP-diacylglycerol. Fifth, CDP-diacylglycerol--glycerol-3-phosphate 3-phosphatidyltransferase synthesizes phosphatidylglycerophosphate (PGP). Sixth, phosphatidylglycerophosphatase and protein-tyrosine phosphatase dephosphorylates PGP to form phosphatidylglycerol (PG). Last, cardiolipin synthase catalyzes the synthesis of cardiolipin by transferring a phosphatidyl group from a second CDP-diacylglycerol to PG. It requires a divalent metal cation cofactor.

## Proteins
Glycerol-3-phosphate dehydrogenase [NAD(+)], cytoplasmic (Gpd1, P13707); Glycerol-3-phosphate dehydrogenase [NAD(+)], cytoplasmic (Gpd1, Q5DTS5); 1-Acyl-sn-glycerol-3-phosphate acyltransferase epsilon (Agpat5, Q9D1E8); 1-acyl-sn-glycerol-3-phosphate acyltransferase epsilon (Agpat5, Q8CGN6); Phosphatidate cytidylyltransferase 2 (Cds2, Q99L43); Phosphatidate cytidylyltransferase 2 (Cds2, Q6NSU1); CDP-diacylglycerol--glycerol-3-phosphate 3-phosphatidyltransferase, mitochondrial (Pgs1, Q8BHF7); CDP-diacylglycerol--glycerol-3-phosphate 3-phosphatidyltransferase, mitochondrial (Pgs1, Q8R4R7); Phosphatidylglycerophosphatase and protein-tyrosine phosphatase 1 (Ptpmt1, Q66GT5); Phosphatidylglycerophosphatase and protein-tyrosine phosphatase 1 (Ptpmt1, Q9D622); Glycerol-3-phosphate acyltransferase; Cardiolipin synthase

## Genes in the diagram
Gpam, Crls1

## Metabolites
Coenzyme A; Cytidine monophosphate; Cytidine triphosphate; Dihydroxyacetone phosphate; Glycerol 3-phosphate; Hydrogen Ion; LysoPA(8:0/0:0); NAD; NADH; Octanoyl-CoA; PG(16:0/16:0); Phosphate; Pyrophosphate; Water

## Reactions among these elements
1. Dihydroxyacetone phosphate + NADH => Glycerol 3-phosphate + NAD; catalyst: Glycerol-3-phosphate dehydrogenase [NAD(+)], cytoplasmic (Gpd1)
2. Octanoyl-CoA + Glycerol 3-phosphate => Coenzyme A + LysoPA(8:0/0:0); catalyst: Glycerol-3-phosphate acyltransferase (Gpam)

## References
PMID 3027100, PMID 3755721, PMID 3015943, PMID 1721057, PMID 16682971, PMID 16141072